hydrogen to fumarate electron transfer in an organism or community that the file does not name
Subsystem of 382_genome (pavan-kumar-s/community_modelling), a genome-scale metabolic model of an organism or community that the file does not name. It holds 5 reactions and 4 genes.

1. fumarate reductase, EC 1.3.5.1
   Fumarate + Menaquinol 8 => Succinate + Menaquinone 8  (cytosol)
   Genes: NODE_1_3032385_3031993 and (NODE_1_3999971_4000684 or NODE_1_3998189_3999952 or NODE_1_3034829_3033183)

2. succinate dehydrogenase (menaquinol 7:0 proton), EC 1.3.5.1
   Fumarate [cytosol] + mql7 [extracellular space] <=> Succinate [cytosol] + Menaquinone 7 [extracellular space]
   Genes: NODE_1_3032385_3031993 and (NODE_1_3999971_4000684 or NODE_1_3998189_3999952 or NODE_1_3034829_3033183)

3. fumarate reductase, EC 1.3.5.1
   Fumarate + 2-Demethylmenaquinol 8 => Succinate + 2-Demethylmenaquinone 8  (cytosol)
   Genes: NODE_1_3032385_3031993 and (NODE_1_3999971_4000684 or NODE_1_3998189_3999952 or NODE_1_3034829_3033183)

4. fumarate reductase, EC 1.3.5.4
   Fumarate + Menaquinol6 => Succinate + Menaquinone6  (cytosol)
   Genes: NODE_1_3032385_3031993 and (NODE_1_3998189_3999952 or NODE_1_3034829_3033183)

5. succinate dehydrogenase (methylmenaquinol 7: 0proton), EC 1.3.5.1
   Fumarate [cytosol] + methymenaquinol 7 [extracellular space] => Succinate [cytosol] + methylmenaquinone 7 [extracellular space]
   Genes: NODE_1_3032385_3031993 and (NODE_1_3999971_4000684 or NODE_1_3998189_3999952 or NODE_1_3034829_3033183)

Genes: NODE_1_3032385_3031993, NODE_1_3999971_4000684, NODE_1_3998189_3999952, NODE_1_3034829_3033183